Pathway: Microbial metabolism in diverse environments - Vigna angularis (adzuki bean) (part 1 of 2)
KEGG pathway var01120
Organism: Vigna angularis (adzuki bean) (Eukaryotes > Plants > Eudicots > Pea family)
Projected from a reference pathway through KEGG orthologs, so not all of it need apply to this organism.
Class: Pathway map

Reductive pentose phosphate cycle (Calvin cycle) (module M00165, complete in this genome)
(1) CO2 + D-Ribulose 1,5-bisphosphate <=> 3-Phospho-D-glycerate. D-Ribulose 1,5-bisphosphate + CO2 + H2O <=> 2 3-Phospho-D-glycerate (R00024, EC 4.1.1.39). Catalysed by ribulose-bisphosphate carboxylase large chain: 128196796, 128197567, rbcL (15382635); ribulose-bisphosphate carboxylase small chain: 108322143, 108346018, 108346111.
(2) 3-Phospho-D-glycerate <=> 3-Phospho-D-glyceroyl phosphate. ATP + 3-Phospho-D-glycerate <=> ADP + 3-Phospho-D-glyceroyl phosphate (R01512, EC 2.7.2.3). Catalysed by phosphoglycerate kinase: 108334151, 108334175, 108346088.
(3) 3-Phospho-D-glyceroyl phosphate <=> D-Glyceraldehyde 3-phosphate. D-Glyceraldehyde 3-phosphate + Orthophosphate + NAD+ <=> 3-Phospho-D-glyceroyl phosphate + NADH + H+ (R01061, EC 1.2.1.12). Catalysed by glyceraldehyde 3-phosphate dehydrogenase (phosphorylating): 108329622, 108330403, 108331465, 108334025, 128193582. Alternatively: D-Glyceraldehyde 3-phosphate + Orthophosphate + NADP+ <=> 3-Phospho-D-glyceroyl phosphate + NADPH + H+ (R01063, EC 1.2.1.13). Catalysed by glyceraldehyde-3-phosphate dehydrogenase (NADP+) (phosphorylating): 108329548, 108341301.
(4) D-Glyceraldehyde 3-phosphate <=> Glycerone phosphate (R01015, EC 5.3.1.1). Catalysed by triosephosphate isomerase (TIM): 108322471, 108334380.
(5) D-Glyceraldehyde 3-phosphate + Glycerone phosphate <=> D-Fructose 1,6-bisphosphate. D-Fructose 1,6-bisphosphate <=> Glycerone phosphate + D-Glyceraldehyde 3-phosphate (R01068, EC 4.1.2.13). Catalysed by fructose-bisphosphate aldolase, class I: 108325605, 108326500, 108327571, 108329476, 108332167, 108336384, 108338249, 108340486.
(6) D-Fructose 1,6-bisphosphate <=> D-Fructose 6-phosphate. D-Fructose 1,6-bisphosphate + H2O <=> D-Fructose 6-phosphate + Orthophosphate (R00762, EC 3.1.3.11). Catalysed by fructose-1,6-bisphosphatase I: 108325041, 108327714, 108333959, 108341832, 108346158.
(7) D-Fructose 6-phosphate + D-Glyceraldehyde 3-phosphate <=> D-Erythrose 4-phosphate + D-Xylulose 5-phosphate (R01067, EC 2.2.1.1). Catalysed by transketolase: 108326142, 108335830.
(8) D-Erythrose 4-phosphate + Glycerone phosphate <=> Sedoheptulose 1,7-bisphosphate. Sedoheptulose 1,7-bisphosphate <=> Glycerone phosphate + D-Erythrose 4-phosphate (R01829, EC 4.1.2.13). Catalysed by fructose-bisphosphate aldolase, class I: 108325605, 108326500, 108327571, 108329476, 108332167, 108336384, 108338249, 108340486.
(9) From the product of step 7: D-Erythrose 4-phosphate + D-Fructose 6-phosphate <=> Sedoheptulose 7-phosphate + D-Glyceraldehyde 3-phosphate. Sedoheptulose 7-phosphate + D-Glyceraldehyde 3-phosphate <=> D-Erythrose 4-phosphate + D-Fructose 6-phosphate (R08575, EC 2.2.1.2). Catalysed by transaldolase: 108321706, 108329154, 108334399.
(10) From the product of step 8: Sedoheptulose 1,7-bisphosphate <=> Sedoheptulose 7-phosphate. Sedoheptulose 1,7-bisphosphate + H2O <=> Sedoheptulose 7-phosphate + Orthophosphate (R01845, EC 3.1.3.37). Catalysed by sedoheptulose-bisphosphatase: 108326837.
(11) Sedoheptulose 7-phosphate + D-Glyceraldehyde 3-phosphate <=> D-Ribose 5-phosphate + D-Xylulose 5-phosphate (R01641, EC 2.2.1.1). Catalysed by transketolase: 108326142, 108335830.
(12) D-Ribose 5-phosphate <=> D-Ribulose 5-phosphate (R01056, EC 5.3.1.6). Catalysed by ribose 5-phosphate isomerase A: 108322047, 108333750, 108342088, 108343702.
(13) From the product of step 11: D-Xylulose 5-phosphate <=> D-Ribulose 5-phosphate. D-Ribulose 5-phosphate <=> D-Xylulose 5-phosphate (R01529, EC 5.1.3.1). Catalysed by ribulose-phosphate 3-epimerase: 108326983, 108344923.
(14) D-Ribulose 5-phosphate <=> D-Ribulose 1,5-bisphosphate. ATP + D-Ribulose 5-phosphate <=> ADP + D-Ribulose 1,5-bisphosphate (R01523, EC 2.7.1.19). Catalysed by phosphoribulokinase: 108323279.

Pentose phosphate pathway (Pentose phosphate cycle) (module M00004, complete in this genome)
(1) beta-D-Glucose 6-phosphate <=> D-Glucono-1,5-lactone 6-phosphate. beta-D-Glucose 6-phosphate + NADP+ <=> D-Glucono-1,5-lactone 6-phosphate + NADPH + H+ (R02736, EC 1.1.1.363, 1.1.1.49). Catalysed by glucose-6-phosphate 1-dehydrogenase: 108320417, 108329364, 108329365, 108329566, 108345837. Alternatively: beta-D-Glucose 6-phosphate + NAD+ <=> D-Glucono-1,5-lactone 6-phosphate + NADH + H+ (R10907, EC 1.1.1.363). Catalysed by glucose-6-phosphate 1-dehydrogenase: 108320417, 108329364, 108329365, 108329566, 108345837.
(2) D-Glucono-1,5-lactone 6-phosphate <=> 6-Phospho-D-gluconate. D-Glucono-1,5-lactone 6-phosphate + H2O <=> 6-Phospho-D-gluconate (R02035, EC 3.1.1.31). Catalysed by 6-phosphogluconolactonase: 108330005, 108330783, 108331420, 108335735.
(3) 6-Phospho-D-gluconate <=> D-Ribulose 5-phosphate. 6-Phospho-D-gluconate + NADP+ <=> D-Ribulose 5-phosphate + CO2 + NADPH + H+ (R01528, EC 1.1.1.44). Catalysed by 6-phosphogluconate dehydrogenase: 108329276, 108344677, 108347492. Alternatively: 6-Phospho-D-gluconate + NAD+ <=> D-Ribulose 5-phosphate + CO2 + NADH + H+ (R10221, EC 1.1.1.343). Catalysed by 6-phosphogluconate dehydrogenase: 108329276, 108344677, 108347492.
(4) D-Ribulose 5-phosphate <=> D-Xylulose 5-phosphate. Reaction R01529 (108326983, 108344923), as in step 13 of module M00165.
(5) From the product of step 3: D-Ribulose 5-phosphate <=> D-Ribose 5-phosphate. Reaction R01056 (108322047, 108333750, 108342088, 108343702), as in step 12 of module M00165.
(6) D-Ribose 5-phosphate + D-Xylulose 5-phosphate <=> Sedoheptulose 7-phosphate + D-Glyceraldehyde 3-phosphate. Reaction R01641 (108326142, 108335830), as in step 11 of module M00165.
(7) Sedoheptulose 7-phosphate + D-Glyceraldehyde 3-phosphate <=> D-Erythrose 4-phosphate + D-Fructose 6-phosphate. Reaction R08575 (108321706, 108329154, 108334399), as in step 9 of module M00165.
(8) D-Erythrose 4-phosphate + D-Xylulose 5-phosphate <=> D-Fructose 6-phosphate + D-Glyceraldehyde 3-phosphate. Reaction R01067 (108326142, 108335830), as in step 7 of module M00165.
(9) D-Fructose 6-phosphate <=> alpha-D-Glucose 6-phosphate. alpha-D-Glucose 6-phosphate <=> D-Fructose 6-phosphate (R13199, EC 5.3.1.9). Catalysed by glucose-6-phosphate isomerase: 108320285, 108331544, 108336279, 108343450.
(10) alpha-D-Glucose 6-phosphate <=> beta-D-Glucose 6-phosphate (R02739, EC 5.1.3.15, 5.3.1.9). Catalysed by glucose-6-phosphate 1-epimerase: 108320324, 108320325, 108320546, 108322167, 108322549, 108331403, 108334163, 108335670, 108345588, 108345739, 108346998; glucose-6-phosphate isomerase: 108320285, 108331544, 108336279, 108343450.

C4-dicarboxylic acid cycle, NAD - malic enzyme type (module M00171, complete in this genome)
(1) Phosphoenolpyruvate <=> Oxaloacetate. Orthophosphate + Oxaloacetate <=> H2O + Phosphoenolpyruvate + CO2 (R00345, EC 4.1.1.31). Catalysed by phosphoenolpyruvate carboxylase: 108325999, 108334122, 108334199, 108335310, 108340321, 108340357.
(2) Oxaloacetate <=> L-Aspartate. L-Aspartate + 2-Oxoglutarate <=> Oxaloacetate + L-Glutamate (R00355, EC 2.6.1.1). Catalysed by aspartate aminotransferase, cytoplasmic: 108321846; aspartate aminotransferase, mitochondrial: 108322788, 108338894.
(3) L-Aspartate <=> Oxaloacetate. Reaction R00355 (108321846, 108322788, 108338894), as in step 2 of module M00171.
(4) Oxaloacetate <=> (S)-Malate. (S)-Malate + NAD+ <=> Oxaloacetate + NADH + H+ (R00342, EC 1.1.1.37). Catalysed by malate dehydrogenase: 108325993, 108347049; malate dehydrogenase: 108320585, 108321774, 108340493.
(5) (S)-Malate <=> Pyruvate. (S)-Malate + NAD+ <=> Pyruvate + CO2 + NADH + H+ (R00214, EC 1.1.1.39). Catalysed by malate dehydrogenase (decarboxylating): 108327762, 108347668, 108347684.
(6) Pyruvate <=> L-Alanine. L-Alanine + 2-Oxoglutarate <=> Pyruvate + L-Glutamate (R00258, EC 2.6.1.2). Catalysed by alanine transaminase: 108347646; glutamate--glyoxylate aminotransferase: 108329166.
(7) L-Alanine <=> Pyruvate. Reaction R00258 (108347646, 108329166), as in step 6 of module M00171.
(8) Pyruvate <=> Phosphoenolpyruvate. ATP + Pyruvate + Orthophosphate <=> AMP + Phosphoenolpyruvate + Diphosphate (R00206, EC 2.7.9.1). Catalysed by pyruvate, orthophosphate dikinase: 108344842.

C4-dicarboxylic acid cycle, NADP - malic enzyme type (module M00172, complete in this genome)
(1) Phosphoenolpyruvate <=> Oxaloacetate. Reaction R00345 (108325999, 108334122, 108334199, 108335310, 108340321, 108340357), as in step 1 of module M00171.
(2) Oxaloacetate <=> (S)-Malate. (S)-Malate + NADP+ <=> Oxaloacetate + NADPH + H+ (R00343, EC 1.1.1.82). Catalysed by malate dehydrogenase (NADP+): 108321953.
(3) (S)-Malate <=> Pyruvate + CO2. (S)-Malate + NADP+ <=> Pyruvate + CO2 + NADPH + H+ (R00216, EC 1.1.1.40). Catalysed by malate dehydrogenase (oxaloacetate-decarboxylating)(NADP+): 108320470, 108330603, 108334266, 108345532, 108346892.
(4) Pyruvate <=> Phosphoenolpyruvate. Reaction R00206 (108344842), as in step 8 of module M00171.

Assimilatory nitrate reduction, nitrate => ammonia (module M00531, complete in this genome)
(1) Nitrate <=> Nitrite. Nitrite + NAD+ + H2O <=> Nitrate + NADH + H+ (R00794, EC 1.7.1.1, 1.7.1.2). Catalysed by nitrate reductase (NAD(P)H): 108320980, 108329915. Alternatively: Nitrite + NADP+ + H2O <=> Nitrate + NADPH + H+ (R00796, EC 1.7.1.2, 1.7.1.3). Catalysed by nitrate reductase (NAD(P)H): 108320980, 108329915.
(2) Nitrite <=> Ammonia. Ammonia + 2 H2O + 6 Oxidized ferredoxin <=> Nitrite + 6 Reduced ferredoxin + 6 H+ (R00790, EC 1.7.7.1). Catalysed by ferredoxin-nitrite reductase: 108341183.

Further reactions
  Acetyl-CoA <=> Malonyl-CoA. ATP + Acetyl-CoA + HCO3- <=> ADP + Orthophosphate + Malonyl-CoA (R00742, EC 6.4.1.2). Catalysed by acetyl-CoA carboxylase, biotin carboxylase subunit: 108322949; acetyl-CoA carboxylase carboxyl transferase subunit alpha: 108329293; acetyl-CoA carboxylase carboxyl transferase subunit beta: 108344102, accD (15382730); acetyl-CoA carboxylase biotin carboxyl carrier protein: 108329256, 108344705, 108345884; acetyl-CoA carboxylase / biotin carboxylase 1: 108331376.
  3-Hydroxypropionyl-CoA <=> Propenoyl-CoA. 3-Hydroxypropionyl-CoA <=> Propenoyl-CoA + H2O (R03045, EC 4.2.1.17). Catalysed by enoyl-CoA hydratase: 108331591.
  Succinate <=> Fumarate. Quinone + Succinate <=> Hydroquinone + Fumarate (R02164, EC 1.3.5.1). Catalysed by succinate dehydrogenase (ubiquinone) flavoprotein subunit: 108330962, 108335773; succinate dehydrogenase (ubiquinone) iron-sulfur subunit: 108334450; succinate dehydrogenase (ubiquinone) cytochrome b560 subunit: 108338862, 108339542; succinate dehydrogenase (ubiquinone) subunit 4: 108332060.
  Fumarate <=> (S)-Malate. (S)-Malate <=> Fumarate + H2O (R01082, EC 4.2.1.2). Catalysed by fumarate hydratase, class II: 108326512, 108326513.
  Succinate semialdehyde <=> 4-Hydroxybutanoic acid. 4-Hydroxybutanoic acid + NADP+ <=> Succinate semialdehyde + H+ + NADPH (R09281, EC 1.1.1.-). Catalysed by glyoxylate/succinic semialdehyde reductase: 108322579, 108333237.
  Crotonoyl-CoA <=> (S)-3-Hydroxybutanoyl-CoA. (S)-3-Hydroxybutanoyl-CoA <=> Crotonoyl-CoA + H2O (R03026, EC 4.2.1.17). Catalysed by enoyl-CoA hydratase: 108331591.
  Acetoacetyl-CoA <=> Acetyl-CoA. 2 Acetyl-CoA <=> CoA + Acetoacetyl-CoA (R00238, EC 2.3.1.9). Catalysed by acetyl-CoA C-acetyltransferase: 108321224, 108322514, 108323923, 108337852.
  2-Oxoglutarate <=> Isocitrate. Isocitrate + NADP+ <=> 2-Oxoglutarate + CO2 + NADPH + H+ (R00267, EC 1.1.1.42). Catalysed by isocitrate dehydrogenase: 108334414, 108338625, 108346008, 128193391.
  Isocitrate <=> cis-Aconitate. Isocitrate <=> cis-Aconitate + H2O (R01900, EC 4.2.1.3). Catalysed by aconitate hydratase: 108321291, 108333994, 108340580.
  cis-Aconitate <=> Citrate. Citrate <=> cis-Aconitate + H2O (R01325, EC 4.2.1.3). Catalysed by aconitate hydratase: 108321291, 108333994, 108340580.
  Citrate <=> Acetyl-CoA. ATP + Citrate + CoA <=> ADP + Orthophosphate + Acetyl-CoA + Oxaloacetate (R00352, EC 2.3.3.8). Catalysed by ATP citrate (pro-S)-lyase: 108322423, 108326919, 108333008, 108336020, 108342075, 108343037.
  Oxaloacetate + Acetyl-CoA <=> Citrate. Citrate + CoA <=> Acetyl-CoA + H2O + Oxaloacetate (R00351, EC 2.3.3.1). Catalysed by citrate synthase: 108334387, 108338004, 108343557.
  Isocitrate <=> Oxalosuccinate. Isocitrate + NADP+ <=> Oxalosuccinate + NADPH + H+ (R01899, EC 1.1.1.42). Catalysed by isocitrate dehydrogenase: 108334414, 108338625, 108346008, 128193391.
  Oxalosuccinate <=> 2-Oxoglutarate. Oxalosuccinate <=> 2-Oxoglutarate + CO2 (R00268, EC 1.1.1.42). Catalysed by isocitrate dehydrogenase: 108334414, 108338625, 108346008, 128193391.
  2-Oxoglutarate <=> L-Glutamate. L-Glutamate + NADP+ + H2O <=> 2-Oxoglutarate + Ammonia + NADPH + H+ (R00248, EC 1.4.1.3, 1.4.1.4). Catalysed by glutamate dehydrogenase (NAD(P)+): 108329202, 108331536, 108346168; glutamate dehydrogenase (NADP+): 108320591, 108320593.
  2-Oxoadipate <=> (R)-2-Hydroxyglutarate. 2-Oxoadipate + Oxygen <=> (R)-2-Hydroxyglutarate + CO2 (R13011, EC 1.13.11.93). Catalysed by 2-oxoadipate dioxygenase/decarboxylase: 108345450.
  Glycine <=> L-Serine. 5,10-Methylenetetrahydrofolate + Glycine + H2O <=> Tetrahydrofolate + L-Serine (R00945, EC 2.1.2.1). Catalysed by glycine hydroxymethyltransferase: 108319054, 108323253, 108323873, 108329848, 108338307, 108343036, 108343402, 108345934.
  L-Serine <=> Hydroxypyruvate. L-Serine + Glyoxylate <=> Hydroxypyruvate + Glycine (R00588, EC 2.6.1.45). Catalysed by alanine-glyoxylate transaminase / serine-glyoxylate transaminase / serine-pyruvate transaminase: 108343565.
  Hydroxypyruvate <=> D-Glycerate. D-Glycerate + NAD+ <=> Hydroxypyruvate + NADH + H+ (R01388, EC 1.1.1.29, 1.1.1.81). Catalysed by glycerate dehydrogenase: 108324960; glyoxylate/hydroxypyruvate reductase: 108336290, 108336291, 108337779.
  2-Phospho-D-glycerate <=> Phosphoenolpyruvate. 2-Phospho-D-glycerate <=> Phosphoenolpyruvate + H2O (R00658, EC 4.2.1.11). Catalysed by enolase 1/2/3: 108322462, 108330644, 108338462, 108344704.
  5-Carboxy-2-pentenoyl-CoA <=> (3S)-3-Hydroxyadipyl-CoA. 5-Carboxy-2-pentenoyl-CoA + H2O <=> (3S)-3-Hydroxyadipyl-CoA (R06942, EC 4.2.1.17). Catalysed by enoyl-CoA hydratase: 108331591.
  (3S)-3-Hydroxyadipyl-CoA <=> 3-Oxoadipyl-CoA. (3S)-3-Hydroxyadipyl-CoA + NAD+ <=> 3-Oxoadipyl-CoA + NADH + H+ (R06941, EC 1.1.1.157). Catalysed by 3-hydroxybutyryl-CoA dehydrogenase: 108340764.
  Acetate <=> Acetyl-CoA. ATP + Acetate + CoA <=> AMP + Diphosphate + Acetyl-CoA (R00235, EC 6.2.1.1). Catalysed by acetyl-CoA synthetase: 108329367; acetate/butyrate---CoA ligase: 108347898.
  Formate + Tetrahydrofolate <=> 10-Formyltetrahydrofolate. Tetrahydrofolate + Formate + ATP <=> ADP + Orthophosphate + 10-Formyltetrahydrofolate (R00943, EC 6.3.4.3). Catalysed by formate--tetrahydrofolate ligase: 108326250.
  5,10-Methylenetetrahydrofolate <=> 5-Methyltetrahydrofolate. 5-Methyltetrahydrofolate + NAD+ <=> 5,10-Methylenetetrahydrofolate + NADH + H+ (R07168, EC 1.5.1.54). Catalysed by methylenetetrahydrofolate reductase (NADH): 108319752.
  (2R)-3-Sulfolactate <=> 3-Sulfopyruvate. (2R)-3-Sulfolactate + NAD+ <=> 3-Sulfopyruvate + NADH + H+ (R07136, EC 1.1.1.37). Catalysed by malate dehydrogenase: 108325993, 108347049; malate dehydrogenase: 108320585, 108321774, 108340493.
  L-Aspartate <=> 4-Phospho-L-aspartate. ATP + L-Aspartate <=> ADP + 4-Phospho-L-aspartate (R00480, EC 2.7.2.4). Catalysed by aspartate kinase: 108345624; bifunctional aspartokinase / homoserine dehydrogenase 1: 108319065, 108345059.
  4-Phospho-L-aspartate <=> L-Aspartate 4-semialdehyde. L-Aspartate 4-semialdehyde + Orthophosphate + NADP+ <=> 4-Phospho-L-aspartate + NADPH + H+ (R02291, EC 1.2.1.11). Catalysed by aspartate-semialdehyde dehydrogenase: 108323390.
  3-Oxopropanoate <=> Acetyl-CoA. 3-Oxopropanoate + CoA + NAD+ <=> Acetyl-CoA + CO2 + NADH + H+ (R00705, EC 1.2.1.18, 1.2.1.27). Catalysed by malonate-semialdehyde dehydrogenase (acetylating) / methylmalonate-semialdehyde dehydrogenase: 108320304.
  3-Oxopropanoate <=> Acetyl-CoA. 3-Oxopropanoate + CoA + NADP+ <=> Acetyl-CoA + CO2 + NADPH + H+ (R00706, EC 1.2.1.18). Catalysed by malonate-semialdehyde dehydrogenase (acetylating) / methylmalonate-semialdehyde dehydrogenase: 108320304.
  D-Fructose 6-phosphate <=> D-Fructose 1,6-bisphosphate. ATP + D-Fructose 6-phosphate <=> ADP + D-Fructose 1,6-bisphosphate (R00756, EC 2.7.1.11). Catalysed by 6-phosphofructokinase 1: 108328697, 108331776, 108333453, 108338685, 108338982, 108343555, 108345953, 108347733.
  Oxaloacetate <=> Phosphoenolpyruvate. ATP + Oxaloacetate <=> ADP + Phosphoenolpyruvate + CO2 (R00341, EC 4.1.1.49). Catalysed by phosphoenolpyruvate carboxykinase (ATP): 108328125, 108338200.
  Sulfate <=> Adenylyl sulfate. ATP + Sulfate <=> Diphosphate + Adenylyl sulfate (R00529, EC 2.7.7.4). Catalysed by 3'-phosphoadenosine 5'-phosphosulfate synthase: 108326227, 108346083.
  Adenylyl sulfate <=> 3'-Phosphoadenylyl sulfate. ATP + Adenylyl sulfate <=> ADP + 3'-Phosphoadenylyl sulfate (R00509, EC 2.7.1.25). Catalysed by adenylylsulfate kinase: 108322997, 108329746, 108334703; 3'-phosphoadenosine 5'-phosphosulfate synthase: 108326227, 108346083.
  Sulfite <=> Hydrogen sulfide. Hydrogen sulfide + 6 Oxidized ferredoxin + 3 H2O <=> Sulfite + 6 Reduced ferredoxin + 6 H+ (R00859, EC 1.8.7.1). Catalysed by sulfite reductase (ferredoxin): 108340489.
  Acetaldehyde <=> Acetate. Acetaldehyde + NAD+ + H2O <=> Acetate + NADH + H+ (R00710, EC 1.2.1.3). Catalysed by aldehyde dehydrogenase (NAD+): 108319579, 108321467, 108323694, 108323921, 108332188, 108334187, 108335268, 108338579, 108342198, 108346120; aldehyde dehydrogenase family 7 member A1: 108331606.
  Glycolate <=> Glyoxylate. Glycolate + NADP+ <=> Glyoxylate + NADPH + H+ (R00465, EC 1.1.1.79). Catalysed by glyoxylate/hydroxypyruvate reductase: 108336290, 108336291, 108337779; glyoxylate/succinic semialdehyde reductase: 108322579, 108333237.
  Glycolate <=> Glyoxylate. Glycolate + Oxygen <=> Glyoxylate + Hydrogen peroxide (R00475, EC 1.1.3.15). Catalysed by (S)-2-hydroxy-acid oxidase: 108334198, 108334204.
  Glycolate <=> Glyoxylate. Glycolate + NAD+ <=> Glyoxylate + NADH + H+ (R00717, EC 1.1.1.29). Catalysed by glycerate dehydrogenase: 108324960.
  3-Hydroxypropanoate <=> 3-Oxopropanoate. 3-Hydroxypropanoate + NAD+ <=> 3-Oxopropanoate + NADH + H+ (R01608, EC 1.1.1.59). Catalysed by 3-hydroxyisobutyrate/3-hydroxypropionate dehydrogenase: 108342905.
  Succinate <=> Succinyl-CoA. ITP + Succinate + CoA <=> IDP + Orthophosphate + Succinyl-CoA (R00727, EC 6.2.1.4). Catalysed by succinyl-CoA synthetase alpha subunit: 108343805; succinyl-CoA synthetase beta subunit: 108326572.
  Fumarate + Acetoacetate <=> 4-Fumarylacetoacetate. Acetoacetate + Fumarate <=> 4-Fumarylacetoacetate + H2O (R01364, EC 3.7.1.2). Catalysed by fumarylacetoacetase: 108343493.
  (S)-Malate <=> Glyoxylate. (S)-Malate + CoA <=> Acetyl-CoA + H2O + Glyoxylate (R00472, EC 2.3.3.9). Catalysed by malate synthase: 108321239, 108334006.
  Pyruvate <=> Phosphoenolpyruvate. ATP + Pyruvate <=> ADP + Phosphoenolpyruvate (R00200, EC 2.7.1.40). Catalysed by pyruvate kinase: 108319055, 108322353, 108324012, 108324867, 108325828, 108325974, 108326029, 108326664, 108335866, 108345127, 108346033, 108347811.
  Pyruvate <=> Acetyl-CoA. Pyruvate + CoA + NAD+ <=> Acetyl-CoA + CO2 + NADH + H+ (R00209, EC 1.2.1.104). Catalysed by pyruvate dehydrogenase E1 component subunit alpha: 108321458, 108322250, 108322350, 108347625; pyruvate dehydrogenase E1 component subunit beta: 108321718, 108343266; dihydrolipoyl dehydrogenase: 108322220, 108323818, 108343408; pyruvate dehydrogenase E2 component (dihydrolipoyllysine-residue acetyltransferase): 108326457, 108326521, 108326623, 108346202, 108347798.
  (S)-3-Hydroxybutanoyl-CoA <=> Acetoacetyl-CoA. (S)-3-Hydroxybutanoyl-CoA + NADP+ <=> Acetoacetyl-CoA + NADPH + H+ (R01976, EC 1.1.1.157). Catalysed by 3-hydroxybutyryl-CoA dehydrogenase: 108340764.
  L-Glutamate <=> L-Glutamine. 2 L-Glutamate + 2 Oxidized ferredoxin <=> L-Glutamine + 2-Oxoglutarate + 2 Reduced ferredoxin + 2 H+ (R00021, EC 1.4.7.1). Catalysed by glutamate synthase (ferredoxin): 108328874.
  L-Glutamate <=> L-Glutamine. 2 L-Glutamate + NAD+ <=> L-Glutamine + 2-Oxoglutarate + NADH + H+ (R00093, EC 1.4.1.14). Catalysed by glutamate synthase (NADH): 108331410.
  L-Glutamate <=> 2-Oxoglutarate. L-Glutamate + NAD+ + H2O <=> 2-Oxoglutarate + Ammonia + NADH + H+ (R00243, EC 1.4.1.3). Catalysed by glutamate dehydrogenase (NAD(P)+): 108329202, 108331536, 108346168.
  2-Oxoglutarate <=> Succinyl-CoA. 2-Oxoglutarate + CoA + NAD+ <=> Succinyl-CoA + CO2 + NADH + H+ (R08549, EC 1.2.1.105). Catalysed by 2-oxoglutarate dehydrogenase E1 component: 108326410, 108338056; dihydrolipoyl dehydrogenase: 108322220, 108323818, 108343408; 2-oxoglutarate dehydrogenase E2 component (dihydrolipoamide succinyltransferase): 108338094.
  L-Glutamate <=> 4-Aminobutanoate. L-Glutamate <=> 4-Aminobutanoate + CO2 (R00261, EC 4.1.1.15). Catalysed by glutamate decarboxylase: 108319704, 108319723, 108319729, 108338207, 108343524, 108343752, 108344718, 128195042.
  4-Aminobutanoate <=> Succinate semialdehyde. 4-Aminobutanoate + Pyruvate <=> Succinate semialdehyde + L-Alanine (R10178, EC 2.6.1.96). Catalysed by 4-aminobutyrate---pyruvate transaminase: 108340828.
  L-Glutamate <=> L-Glutamyl-tRNA(Glu). tRNA(Glu) + L-Glutamate + ATP <=> L-Glutamyl-tRNA(Glu) + Diphosphate + AMP (R05578, EC 6.1.1.17). Catalysed by glutamyl-tRNA synthetase: 108326324, 108347672.
